A KEGG organism pathway
Organism: Mycobacterium tuberculosis variant bovis AF2122/97 (Prokaryotes > Bacteria > Actinomycetota > Mycobacterium)
Genes are placed on KEGG's reference pathway by orthology. The organism may not use every step.

Interactions and regulation (reference wiring, genes placed by orthology):
- Key: -> activation, -| inhibition, => induced expression, =| repressed expression, --- binding, -+- dissociation, ..> indirect effect, -/- lost interaction, ... state change.
- iscS -> cysA2 group (cysA2, sseB, cyp141, sseA)
- cysO group (cysO, moaD2, moaD1, moaX) --- moeB2/moeB1
- cysO group -> moaE2/moaX
- iscS -> moeB2/moeB1

Genes:
- iscS (BQ2027_MB3051C): cysteine desulfurase iscs (nifs protein homolog) (nitrogenase metalloclusters biosynthesis protein nifs) [K04487; EC 2.8.1.7]
- cysA2 (BQ2027_MB0838C): PROBABLE THIOSULFATE SULFURTRANSFERASE CYSA2 (RHODANESE-LIKE PROTEIN) (THIOSULFATE CYANIDE TRANSSULFURASE) (THIOSULFATE THIOTRANSFERASE) [K01011; EC 2.8.1.1, 2.8.1.2]
- sseB (BQ2027_MB2314): Probable thiosulfate sulfurtransferase SseB [K01011; EC 2.8.1.1, 2.8.1.2]
- cyp141 (BQ2027_MB3144): probable cytochrome p450 141 cyp141 [K01011; EC 2.8.1.1, 2.8.1.2]
- sseA (BQ2027_MB3311): PROBABLE THIOSULFATE SULFURTRANSFERASE SSEA (RHODANESE) (THIOSULFATE CYANIDE TRANSSULFURASE) (THIOSULFATE THIOTRANSFERASE) [K01011; EC 2.8.1.1, 2.8.1.2]
- trmU (BQ2027_MB3050C): PROBABLE tRNA (5-METHYLAMINOMETHYL-2-THIOURIDYLATE)-METHYLTRANSFERASE TRMU [K00566; EC 2.8.1.13]
- moaE2 (BQ2027_MB0890): probable molybdenum cofactor biosynthesis protein e2 moae2 (molybdopterin converting factor large subunit) (molybdopterin [mpt] converting factor, subunit 2) [K03635; EC 2.8.1.12]
- moaA2 (BQ2027_MB0893C): probable molybdenum cofactor biosynthesis protein a2 moaa2 [K03639; EC 4.1.99.22]
- moaA1 (BQ2027_MB3136): PROBABLE MOLYBDENUM COFACTOR BIOSYNTHESIS PROTEIN A MOAA1 [K03639; EC 4.1.99.22]
- moaA3 (BQ2027_MB3355C): PROBABLE MOLYBDENUM COFACTOR BIOSYNTHESIS PROTEIN A MOAA1 [K03639; EC 4.1.99.22]
- cysO (BQ2027_MB1370): sulfur carrier protein cysO [K03636]
- moaD2 (BQ2027_MB0892C): probable molybdenum cofactor biosynthesis protein d 2 moad2 (molybdopterin converting factor small subunit) (molybdopterin [mpt] converting factor, subunit 1) [K03636]
- moaD1 (BQ2027_MB3139): PROBABLE MOLYBDENUM COFACTOR BIOSYNTHESIS PROTEIN D MOAD1 (MOLYBDOPTERIN CONVERTING FACTOR SMALL SUBUNIT) (MOLYBDOPTERIN [MPT] CONVERTING FACTOR, SUBUNIT 1) [K03636]
- moaX (BQ2027_MB3352C): PROBABLE MOAD-MOAE FUSION PROTEIN MOAX [K21142; EC 2.8.1.12]
- moeB2 (BQ2027_MB3143): PROBABLE MOLYBDENUM COFACTOR BIOSYNTHESIS PROTEIN MOEB2 (MPT-SYNTHASE SULFURYLASE) (MOLYBDOPTERIN SYNTHASE SULPHURYLASE) [K21147; EC 2.7.7.80, 2.7.7.-, 2.8.1.11, 2.8.1.-]
- moeB1 (BQ2027_MB3231C): PROBABLE MOLYBDENUM COFACTOR BIOSYNTHESIS PROTEIN MOEB1 (MPT-SYNTHASE SULFURYLASE) (MOLYBDOPTERIN SYNTHASE SULPHURYLASE) [K21147; EC 2.7.7.80, 2.7.7.-, 2.8.1.11, 2.8.1.-]
- moaC2 (BQ2027_MB0888): probable molybdenum cofactor biosynthesis protein c 2 moac2 [K03637; EC 4.6.1.17]
- moaC1 (BQ2027_MB3138): PROBABLE MOLYBDENUM COFACTOR BIOSYNTHESIS PROTEIN C MOAC1 [K03637; EC 4.6.1.17]
- moaC3 (BQ2027_MB3353C): PROBABLE MOLYBDENUM COFACTOR BIOSYNTHESIS PROTEIN C 3 MOAC3 [K03637; EC 4.6.1.17]
- thiS (BQ2027_MB0424): POSSIBLE PROTEIN THIS [K03154]
- cysM (BQ2027_MB1371): cysteine synthase b cysm (csase b) (o-phosphoserine sulfhydrylase b) (o-phosphoserine (thiol)-lyase b) [K21148; EC 2.5.1.113]
- mec (BQ2027_MB1369): possible hydrolase [K21140; EC 3.13.1.6]

This pathway is Sulfur relay system - Mycobacterium tuberculosis variant bovis AF2122/97.
KEGG pathway mbo04122
Class: Genetic Information Processing > Folding, sorting and degradation

Ubiquitin and ubiquitin-like proteins (Ubls) are signalling messengers that control many cellular functions, such as cell proliferation, apoptosis, and DNA repair. It is suggested that Ub-protein modification evolved from prokaryotic sulfurtransfer systems. Molybdenum cofactor (Moco) and thiamin are sulfur-containing cofactors whose biosynthesis includes a key sulfur transfer step that uses unique sulfur carrier proteins, MoaD and ThiS. Ubiquitin, MoaD, and ThiS are all structurally related proteins whose C-termini are activated through adenylation by homologous E1-like enzymes. s2T biosynthesis may share similar chemistry with Moco and thiamin synthesis. In Saccharomyces cerevisiae, Urm1 and Uba4 function as part of a ubl protein conjugation system, though they have sequence homology to bacterial sulfur-transfer enzymes and the ability to function in sulfur transfer.
